Sulfur cycle - Sulfuricurvum kujiense
KEGG pathway sku01320
Organism: Sulfuricurvum kujiense (Prokaryotes > Bacteria > Campylobacterota > Sulfuricurvum)
Derived from the reference map by orthology, which does not show that the pathway is active here.
Only part of this genome's gene assignments is listed here.
Class: Pathway map

Assimilatory sulfate reduction, sulfate => H2S (module M00176, partly present):
1) Sulfate => Adenylyl sulfate. ATP + Sulfate <=> Diphosphate + Adenylyl sulfate (R00529, EC 2.7.7.4). Catalysed by sulfate adenylyltransferase subunit 1: Sulku_1058; sulfate adenylyltransferase subunit 2: Sulku_1057; sulfate adenylyltransferase: Sulku_0653.
2) Adenylyl sulfate => 3'-Phosphoadenylyl sulfate. Reaction R00509.
3) 3'-Phosphoadenylyl sulfate => Sulfite. Thioredoxin + 3'-Phosphoadenylyl sulfate <=> Thioredoxin disulfide + Sulfite + Adenosine 3',5'-bisphosphate (R02021, EC 1.8.4.8). Catalysed by phosphoadenosine phosphosulfate reductase: Sulku_1056.
4) Sulfite => Hydrogen sulfide. Hydrogen sulfide + 6 Oxidized ferredoxin + 3 H2O <=> Sulfite + 6 Reduced ferredoxin + 6 H+ (R00859, EC 1.8.7.1). Catalysed by sulfite reductase (ferredoxin): Sulku_1059.

Further reactions:
- Thiosulfate => Sulfate. Thiosulfate + 5 H2O + 8 Ferricytochrome c <=> 2 Sulfate + 8 Ferrocytochrome c + 10 H+ (R10151). Catalysed by L-cysteine S-thiosulfotransferase: Sulku_0448; L-cysteine S-thiosulfotransferase: Sulku_0445; S-sulfosulfanyl-L-cysteine sulfohydrolase: Sulku_0449; sulfur-oxidizing protein SoxY: Sulku_0446; sulfur-oxidizing protein SoxZ: Sulku_0447.
- Hydrogen sulfide => L-Cysteine. O-Acetyl-L-serine + Hydrogen sulfide <=> L-Cysteine + Acetate (R00897, EC 2.5.1.47). Catalysed by cysteine synthase: Sulku_0512, Sulku_1054.

Modules complete in this genome:
- Cysteine biosynthesis, serine => cysteine (M00021)
- Sulfur oxidation, SOX system, thiosulfate => sulfate (M00595)
